Leukotriene metabolism in Homo sapiens (part 1 of 2)
Subsystem of blankName (saracardoso/Metabolic_Models), a genome-scale metabolic model of Homo sapiens. It holds 169 reactions and 205 genes.

- H+ + leukotriene C4 → 5-L-gamma-glutamyl + LTD4 in the extracellular. MAR01084 (EC 2.3.2.2), encoded by GGT5 or GGT1 or GGTLC2 or GGT7 or GGT2P or GGTLC1 or GGT6. PMID 6122208. Closed in the default model.
- H2O + LTD4 → glycine + leukotriene E4 in the extracellular. MAR01085 (EC 3.4.13.19), encoded by DPEP1 or DPEP3 or DPEP2. PMID 3563417, 6293969. Closed in the default model.
- CoA + H+ + N-acetyl-LTE4 ⇌ acetyl-CoA + leukotriene E4 in the cytosol. MAR01088 (EC 2.3.1.-), encoded by ZDHHC6 or HHAT or LPCAT2 or NAT14 or SH3GLB1 or ZDHHC8 or PNPLA3 or NAA10 or PORCN or ZDHHC15 or PLA2G15 or ZDHHC2 or YKT6 or NAT9 or NAA40 or LPCAT3 or NAA50 or NAA60 or LPGAT1 or MBOAT7 or PLAAT2 or NAT10 or ZDHHC4 or ESCO1 or MBOAT2 or NAT8 or LIPT1 or LPCAT1 or ZDHHC7 or ZDHHC5 or ZDHHC1 or ZDHHC12 or ZDHHC3 or ZDHHC19 or NAT16 or ZDHHC16 or ESCO2 or MBOAT1 or LCLAT1 or NAA20 or ZDHHC24 or ZDHHC14 or ZDHHC21 or LPCAT4 or ZDHHC13 or ZDHHC22 or MBOAT4 or ZDHHC20 or DGAT2L6 or ZDHHC23 or SATL1 or ZDHHC17 or ZDHHC9 or ZDHHC11 or GLYATL3 or ZDHHC18 or ZDHHC11B or NAA80. PMID 9870464, 9755286, 10833489, 9526099.
- H+ + leukotriene E4 → 11-trans-LTE4 in the cytosol. MAR01087, no gene assigned.
- CoA + H+ + N-acetyl-LTE4 ⇌ acetyl-CoA + leukotriene E4 in the nucleus. MAR01091 (EC 2.3.1.-), encoded by ZDHHC6 or HHAT or LPCAT2 or NAT14 or SH3GLB1 or ZDHHC8 or PNPLA3 or NAA10 or PORCN or ZDHHC15 or PLA2G15 or ZDHHC2 or YKT6 or NAT9 or NAA40 or LPCAT3 or NAA50 or NAA60 or LPGAT1 or MBOAT7 or PLAAT2 or NAT10 or ZDHHC4 or ESCO1 or MBOAT2 or NAT8 or LIPT1 or LPCAT1 or ZDHHC7 or ZDHHC5 or ZDHHC1 or ZDHHC12 or ZDHHC3 or ZDHHC19 or NAT16 or ZDHHC16 or ESCO2 or MBOAT1 or LCLAT1 or NAA20 or ZDHHC24 or ZDHHC14 or ZDHHC21 or LPCAT4 or ZDHHC13 or ZDHHC22 or MBOAT4 or ZDHHC20 or DGAT2L6 or ZDHHC23 or SATL1 or ZDHHC17 or ZDHHC9 or ZDHHC11 or GLYATL3 or ZDHHC18 or ZDHHC11B or NAA80. PMID 9870464, 9755286, 10833489, 9526099.
- 5,6-epoxytetraene + H2O + NADP+ ⇌ H+ + leukotriene A4 + NADPH + O2 in the cytosol. MAR01093 (EC 1.13.11.31, 1.13.11.34), encoded by ALOX5 or ALOX12. PMID 10224163, 9870464, 11323741.
- H2O + leukotriene A4 → leukotriene B4 in the cytosol. MAR01080 (EC 3.3.2.6, 3.4.11.6), encoded by LTA4H or RNPEP. PMID 6490615, 2995393.
- leukotriene B4 + NAD+ → 12-keto-LTB4 + H+ + NADH in the cytosol. MAR01100 (EC 1.1.1.184), encoded by DHRS4 or CBR1 or CBR3. PMID 9862787, 11368003, 9799565.
- 12-keto-LTB4 + H+ + NADPH + O2 → 12-oxo-20-hydroxy-LTB4 + H2O + NADP+ in the cytosol. MAR01107 (EC 1.14.13.30), encoded by CYP4F11 or CYP4F22 or CYP4F2 or CYP4F8 or CYP4F3. PMID 9799565, 9862787, 11368003.
- 12-oxo-20-hydroxy-LTB4 + H+ + NADPH + O2 → 12-oxo-20-dihydroxy-LTB4 + H2O + NADP+ in the cytosol. MAR01109 (EC 1.14.13.30), encoded by CYP4F11 or CYP4F22 or CYP4F2 or CYP4F8 or CYP4F3. PMID 9799565, 9862787, 11368003.
- 12-oxo-20-dihydroxy-LTB4 + H+ + NADPH + O2 → 12-oxo-20-trihydroxy-LTB4 + H2O + NADP+ in the cytosol. MAR01111 (EC 1.14.13.30), encoded by CYP4F11 or CYP4F22 or CYP4F2 or CYP4F8 or CYP4F3. PMID 9799565, 9862787, 11368003.
- 12-oxo-20-carboxy-LTB4 + H+ + H2O ⇌ 12-oxo-20-trihydroxy-LTB4 in the cytosol. MAR01114, no gene assigned. PMID 9799565, 9862787, 11368003.
- 12,20-dioxo-LTB4 + H2O ⇌ 12-oxo-20-dihydroxy-LTB4 in the cytosol. MAR01113, no gene assigned. PMID 9799565, 9862787, 11368003.
- 12-keto-LTB4 + GSH ⇌ 12-oxo-c-LTB3 in the cytosol. MAR01119 (EC 2.5.1.18), encoded by MGST1 or GSTO2 or GSTP1 or MGST2 or GSTT2 or GSTZ1 or GSTT2B or GSTM1 or GSTM5 or GSTM3 or MGST3 or PTGES or GSTO1 or HPGDS or GSTM4 or GSTA4 or GSTA3 or GSTA5 or GSTK1 or GSTM2 or GSTA1 or GSTA2. PMID 8244977.
- 10,11-dihydro-12R-hydroxy-LTC4 + NADP+ ⇌ 12-oxo-c-LTB3 + H+ + NADPH in the cytosol. MAR01123 (EC 1.1.1.184), encoded by DHRS4 or CBR1 or CBR3. PMID 8244977.
- 12-keto-LTB4 + H+ + NADH → 10,11-dihydro-12-oxo-LTB4 + NAD+ in the cytosol. MAR01228 (EC 1.3.1.-), encoded by PTGR1 or HSD17B12 or TECRL. PMID 9862787, 8244977. Closed in the default model.
- 10,11-dihydro-12-oxo-LTB4 + H+ + NADPH → 10,11-dihydro-LTB4 + NADP+ in the cytosol. MAR01231 (EC 1.1.1.184), encoded by DHRS4 or CBR1 or CBR3. PMID 9862787, 8244977. Closed in the default model.
- 10,11-dihydro-LTB4 + H+ + NADPH + O2 → 20-OH-10,11-dihydro-LTB4 + H2O + NADP+ in the cytosol. MAR01234 (EC 1.14.13.30), encoded by CYP4F11 or CYP4F22 or CYP4F2 or CYP4F8 or CYP4F3. PMID 9862787, 8244977. Closed in the default model.
- 20-OH-10,11-dihydro-LTB4 + H+ + NADPH + O2 → 10,11-dihydro-20-dihydroxy-LTB4 + H2O + NADP+ in the cytosol. MAR01236 (EC 1.14.13.30), encoded by CYP4F11 or CYP4F22 or CYP4F2 or CYP4F8 or CYP4F3. PMID 9862787, 8244977. Closed in the default model.
- 10,11-dihydro-20-dihydroxy-LTB4 + H+ + NADPH + O2 → 10,11-dihydro-20-trihydroxy-LTB4 + H2O + NADP+ in the cytosol. MAR01238 (EC 1.14.13.30), encoded by CYP4F11 or CYP4F22 or CYP4F2 or CYP4F8 or CYP4F3. PMID 9862787, 8244977. Closed in the default model.
- 10,11-dihydro-20-trihydroxy-LTB4 → 20-COOH-10,11-dihydro-LTB4 + H+ + H2O in the cytosol. MAR01241, no gene assigned. Closed in the default model.
- 20-COOH-10,11-dihydro-LTB4 + NADP+ → 20-COOH-LTB4 + H+ + NADPH in the cytosol. MAR01244 (EC 1.1.1.184), encoded by DHRS4 or CBR1 or CBR3. PMID 9862787, 8847485. Closed in the default model.
- 20-COOH-LTB4 + 2 H+ + NADH ⇌ 20-oxo-LTB4 + H2O + NAD+ in the cytosol. MAR01132 (EC 1.2.1.3), encoded by ALDH3A2 or ALDH2 or ALDH1B1 or ALDH9A1 or ALDH7A1. PMID 9799565, 9862787, 11368003.
- 20-OH-LTB4 + NAD+ ⇌ 20-oxo-LTB4 + H+ + NADH in the cytosol. MAR01129 (EC 1.1.1.1), encoded by ADHFE1 or ADH6 or ADH1A or ADH7 or ADH1B or ADH5 or ADH4 or ADH1C. PMID 9862787, 11368003, 9799565.
- 20-COOH-LTB4 + ATP + CoA → 20-CoA-20-oxo-LTB4 + AMP + PPi in the cytosol. MAR01248 (EC 6.2.1.3), encoded by ACSL4 or ACSBG1 or ACSL3 or ACSBG2 or SLC27A2 or ACSL1 or ACSL6 or ACSL5 or MEIKIN. PMID 9784915. Closed in the default model.
- H+ + leukotriene B4 + NADPH + O2 → 20-OH-LTB4 + H2O + NADP+ in the cytosol. MAR01126 (EC 1.14.13.30), encoded by CYP4F11 or CYP4F22 or CYP4F2 or CYP4F8 or CYP4F3.
- 20-OH-LTB4 + H+ + NADPH + O2 → 20-dihydroxy-LTB4 + H2O + NADP+ in the cytosol. MAR01137 (EC 1.14.13.30), encoded by CYP4F11 or CYP4F22 or CYP4F2 or CYP4F8 or CYP4F3. PMID 9799565, 9862787, 11368003.
- 20-dihydroxy-LTB4 + H+ + NADPH + O2 → 20-trihydroxy-LTB4 + H2O + NADP+ in the cytosol. MAR01139 (EC 1.14.13.30), encoded by CYP4F11 or CYP4F22 or CYP4F2 or CYP4F8 or CYP4F3. PMID 9799565, 9862787, 11368003.
- GSH + leukotriene A4 → leukotriene C4 in the cytosol. MAR01081 (EC 4.4.1.20), encoded by LTC4S. PMID 8052639, 7937884. Closed in the default model.
- H2O + leukotriene C4 → glutamate + LTD4 in the cytosol. MAR04796 (EC 2.3.2.2), encoded by GGT5 or GGT1 or GGTLC2 or GGT7 or GGT2P or GGT6 or GGTLC3. PMID 1968061. Closed in the default model.
- H2O + leukotriene A4 → 12-epi-LTB4 in the cytosol. MAR01092, no gene assigned.
- H+ + leukotriene A4 + NADPH + O2 → 5,6-epoxytetraene + H2O + NADP+ in the nucleus. MAR01096 (EC 1.13.11.31, 1.13.11.34), encoded by ALOX5 or ALOX12. PMID 10224163, 9870464, 11323741.
- 13,14-dihydro-15-oxo-lipoxin A4 + NADP+ ⇌ 15-oxo-lipoxin A4 + H+ + NADPH in the cytosol. MAR01098 (EC 1.1.1.-), encoded by HSD17B14 or HSD3B7 or DHRS2 or HTATIP2 or RDH10 or MDH1B or RDH12 or CBR4 or CTBP1 or RDH13 or BDH2 or HSD11B1L or SDR9C7 or SDR16C5 or HSD11B2 or SDR42E2 or SDR42E1 or WWOX or AKR1C1 or ADH5 or AKR1B10 or HSD17B11 or AKR1C4 or HSD17B8 or AKR1B15 or RDH14. PMID 10837478.
- 15-oxo-lipoxin A4 + H+ + NADH ⇌ lipoxin A4 + NAD+ in the cytosol. MAR01097 (EC 1.1.1.141), encoded by HPGD.
- 13,14-dihydro-15-oxo-lipoxin A4 + H+ + NADPH ⇌ 13,14-dihydro-lipoxin A4 + NADP+ in the cytosol. MAR01099 (EC 1.1.1.141), encoded by HPGD.
- leukotriene B4 + NAD+ → 12-keto-LTB4 + H+ + NADH in the mitochondria. MAR01101 (EC 1.1.1.184), encoded by DHRS4 or CBR1 or CBR3. PMID 9862787, 11368003, 9799565. Closed in the default model.
- 12-keto-LTB4 + GSH ⇌ 12-oxo-c-LTB3 in the mitochondria. MAR01120 (EC 2.5.1.18), encoded by MGST1 or GSTO2 or GSTP1 or MGST2 or GSTT2 or GSTZ1 or GSTT2B or GSTM1 or GSTM5 or GSTM3 or MGST3 or PTGES or GSTO1 or HPGDS or GSTM4 or GSTA4 or GSTA3 or GSTA5 or GSTK1 or GSTM2 or GSTA1 or GSTA2. PMID 8244977.
- 10,11-dihydro-12R-hydroxy-LTC4 + NADP+ ⇌ 12-oxo-c-LTB3 + H+ + NADPH in the mitochondria. MAR01124 (EC 1.1.1.184), encoded by DHRS4 or CBR1 or CBR3. PMID 8244977.
- 12-keto-LTB4 + H+ + NADH → 10,11-dihydro-12-oxo-LTB4 + NAD+ in the mitochondria. MAR01229 (EC 1.3.1.-), encoded by PTGR1 or HSD17B12 or TECRL. PMID 9862787, 8244977. Closed in the default model.
- 10,11-dihydro-12-oxo-LTB4 + H+ + NADPH → 10,11-dihydro-LTB4 + NADP+ in the mitochondria. MAR01232 (EC 1.1.1.184), encoded by DHRS4 or CBR1 or CBR3. PMID 9862787, 8244977. Closed in the default model.
- leukotriene B4 + NADP+ → 12-keto-LTB4 + H+ + NADPH in the mitochondria. MAR01102 (EC 1.1.1.184), encoded by DHRS4 or CBR1 or CBR3. PMID 7929234, 1326548.
- leukotriene B4 + NAD+ → 12-keto-LTB4 + H+ + NADH in the endoplasmic reticulum. MAR01103 (EC 1.1.1.184), encoded by DHRS4 or CBR1 or CBR3. PMID 9862787, 11368003, 9799565.
- 12-keto-LTB4 + H+ + NADPH + O2 → 12-oxo-20-hydroxy-LTB4 + H2O + NADP+ in the endoplasmic reticulum. MAR01108 (EC 1.14.13.30), encoded by CYP4F11 or CYP4F22 or CYP4F2 or CYP4F8 or CYP4F3. PMID 9799565, 9862787, 11368003.
- 12-oxo-20-hydroxy-LTB4 + H+ + NADPH + O2 → 12-oxo-20-dihydroxy-LTB4 + H2O + NADP+ in the endoplasmic reticulum. MAR01110 (EC 1.14.13.30), encoded by CYP4F11 or CYP4F22 or CYP4F2 or CYP4F8 or CYP4F3. PMID 9799565, 9862787, 11368003.
- 12-oxo-20-dihydroxy-LTB4 + H+ + NADPH + O2 → 12-oxo-20-trihydroxy-LTB4 + H2O + NADP+ in the endoplasmic reticulum. MAR01112 (EC 1.14.13.30), encoded by CYP4F11 or CYP4F22 or CYP4F2 or CYP4F8 or CYP4F3. PMID 9799565, 9862787, 11368003.
- 12-oxo-20-carboxy-LTB4 + H+ + H2O ⇌ 12-oxo-20-trihydroxy-LTB4 in the endoplasmic reticulum. MAR01115, no gene assigned. PMID 9799565, 9862787, 11368003.
- 12-keto-LTB4 + GSH ⇌ 12-oxo-c-LTB3 in the endoplasmic reticulum. MAR01121 (EC 2.5.1.18), encoded by MGST1 or GSTO2 or GSTP1 or MGST2 or GSTT2 or GSTZ1 or GSTT2B or GSTM1 or GSTM5 or GSTM3 or MGST3 or PTGES or GSTO1 or HPGDS or GSTM4 or GSTA4 or GSTA3 or GSTA5 or GSTK1 or GSTM2 or GSTA1 or GSTA2. PMID 8244977.
- leukotriene B4 + NADP+ → 12-keto-LTB4 + H+ + NADPH in the peroxisome. MAR01105 (EC 1.1.1.184), encoded by DHRS4 or CBR1 or CBR3. PMID 7929234, 1326548.
- 12-keto-LTB4 + GSH ⇌ 12-oxo-c-LTB3 in the peroxisome. MAR01122 (EC 2.5.1.18), encoded by MGST1 or GSTO2 or GSTP1 or MGST2 or GSTT2 or GSTZ1 or GSTT2B or GSTM1 or GSTM5 or GSTM3 or MGST3 or PTGES or GSTO1 or HPGDS or GSTM4 or GSTA4 or GSTA3 or GSTA5 or GSTK1 or GSTM2 or GSTA1 or GSTA2. PMID 8244977.
- 10,11-dihydro-12R-hydroxy-LTC4 + NADP+ ⇌ 12-oxo-c-LTB3 + H+ + NADPH in the peroxisome. MAR01125 (EC 1.1.1.184), encoded by DHRS4 or CBR1 or CBR3. PMID 8244977.
- 12-keto-LTB4 + H+ + NADH → 10,11-dihydro-12-oxo-LTB4 + NAD+ in the peroxisome. MAR01230 (EC 1.3.1.-), encoded by PTGR1 or HSD17B12 or TECRL. PMID 9862787, 8244977.
- 10,11-dihydro-12-oxo-LTB4 + H+ + NADPH → 10,11-dihydro-LTB4 + NADP+ in the peroxisome. MAR01233 (EC 1.1.1.184), encoded by DHRS4 or CBR1 or CBR3. PMID 9862787, 8244977. Closed in the default model.
- 10,11-dihydro-12-epi-LTB4 + NADP+ ⇌ 10,11-dihydro-12-oxo-LTB4 + H+ + NADPH in the peroxisome. MAR01282 (EC 1.1.1.184), encoded by DHRS4 or CBR1 or CBR3.
- leukotriene B4 + NAD+ → 12-keto-LTB4 + H+ + NADH in the peroxisome. MAR01106 (EC 1.1.1.184), encoded by DHRS4 or CBR1 or CBR3. PMID 9862787, 11368003, 9799565. Closed in the default model.
- 12-oxo-10,11-dihydro-20-COOH-LTB4 + NADP+ ⇌ 12-oxo-20-carboxy-LTB4 + H+ + NADPH in the cytosol. MAR01116 (EC 1.1.1.184), encoded by DHRS4 or CBR1 or CBR3. PMID 8244977, 9862787.
- 12-oxo-10,11-dihydro-20-COOH-LTB4 + NADP+ ⇌ 12-oxo-20-carboxy-LTB4 + H+ + NADPH in the endoplasmic reticulum. MAR01117 (EC 1.1.1.184), encoded by DHRS4 or CBR1 or CBR3. PMID 8244977, 9862787.
- H+ + leukotriene B4 + NADPH + O2 → 20-OH-LTB4 + H2O + NADP+ in the mitochondria. MAR01127 (EC 1.14.13.30), encoded by CYP4F11 or CYP4F22 or CYP4F2 or CYP4F8 or CYP4F3.
- 20-OH-LTB4 + NAD+ ⇌ 20-oxo-LTB4 + H+ + NADH in the mitochondria. MAR01130 (EC 1.1.1.1), encoded by ADHFE1 or ADH6 or ADH1A or ADH7 or ADH1B or ADH5 or ADH4 or ADH1C. PMID 9862787, 11368003, 9799565.
- 20-COOH-LTB4 + 2 H+ + NADH ⇌ 20-oxo-LTB4 + H2O + NAD+ in the mitochondria. MAR01133 (EC 1.2.1.3), encoded by ALDH3A2 or ALDH2 or ALDH1B1 or ALDH9A1 or ALDH7A1. PMID 9799565, 9862787, 11368003.
- H+ + leukotriene B4 + NADPH + O2 → 20-OH-LTB4 + H2O + NADP+ in the endoplasmic reticulum. MAR01128 (EC 1.14.13.30), encoded by CYP4F11 or CYP4F22 or CYP4F2 or CYP4F8 or CYP4F3. Closed in the default model.
- 20-OH-LTB4 + NAD+ → 20-oxo-LTB4 + H+ + NADH in the endoplasmic reticulum. MAR01131 (EC 1.1.1.1), encoded by ADHFE1 or ADH6 or ADH1A or ADH7 or ADH1B or ADH5 or ADH4 or ADH1C. PMID 9862787, 11368003, 9799565. Closed in the default model.
- 20-OH-LTB4 + H+ + NADPH + O2 → 20-dihydroxy-LTB4 + H2O + NADP+ in the endoplasmic reticulum. MAR01138 (EC 1.14.13.30), encoded by CYP4F11 or CYP4F22 or CYP4F2 or CYP4F8 or CYP4F3. PMID 9799565, 9862787, 11368003. Closed in the default model.
- 20-dihydroxy-LTB4 → 20-oxo-LTB4 + H2O in the endoplasmic reticulum. MAR01136, no gene assigned. PMID 9799565, 9862787, 11368003. Closed in the default model.
- 20-dihydroxy-LTB4 + H+ + NADPH + O2 → 20-trihydroxy-LTB4 + H2O + NADP+ in the endoplasmic reticulum. MAR01140 (EC 1.14.13.30), encoded by CYP4F11 or CYP4F22 or CYP4F2 or CYP4F8 or CYP4F3. PMID 9799565, 9862787, 11368003. Closed in the default model.
- 20-COOH-LTB4 + 2 H+ + NADH → 20-oxo-LTB4 + H2O + NAD+ in the endoplasmic reticulum. MAR01134 (EC 1.2.1.3), encoded by ALDH3A2 or ALDH2 or ALDH1B1 or ALDH9A1 or ALDH7A1. PMID 9799565, 9862787, 11368003. Closed in the default model.
- 20-COOH-LTB4 + H+ + H2O → 20-trihydroxy-LTB4 in the endoplasmic reticulum. MAR01142, no gene assigned. PMID 9799565, 9862787, 11368003. Closed in the default model.
- 5-oxo-6-trans-LTB4 + H+ + NADPH ⇌ 6-trans-LTB4 + NADP+ in the cytosol. MAR01146 (EC 1.1.1.184), encoded by DHRS4 or CBR1 or CBR3. PMID 9694844.
- 5-oxo-6-trans-LTB4 + H+ + NADPH ⇌ 6-trans-LTB4 + NADP+ in the mitochondria. MAR01147 (EC 1.1.1.184), encoded by DHRS4 or CBR1 or CBR3. PMID 9694844.
- 5-oxo-6-trans-LTB4 + H+ + NADPH ⇌ 6-trans-LTB4 + NADP+ in the peroxisome. MAR01148 (EC 1.1.1.184), encoded by DHRS4 or CBR1 or CBR3. PMID 9694844.
- 5-oxo-6-trans-LTB4 + H+ + NADPH ⇌ 6,7-dihydro-5-oxo-LTB4 + NADP+ in the cytosol. MAR01149, encoded by CYP3A43 or CYP2D6 or CYP3A5 or CYP2C18 or CYP2E1 or CYP2J2 or CYP19A1 or CYP1B1 or CYP2C9 or CYP2C8 or CYP1A1 or CYP1A2 or CYP4B1 or CYP2U1 or CYP3A4 or CYP3A7 or CYP2S1 or CYP4F11 or CYP4Z1 or CYP4F12 or CYP4X1 or CYP4F8 or CYP2B6 or CYP2F1 or CYP2A13 or CYP2A7 or CYP2A6 or CYP3A7-CYP3A51P.
- 6,7-dihydro-5-oxo-LTB4 + H+ + NADPH ⇌ 6,7-dihydro-LTB4 + NADP+ in the cytosol. MAR01153 (EC 1.14.14.1), encoded by CYP3A43 or CYP2D6 or CYP3A5 or CYP2C18 or CYP2E1 or CYP2J2 or CYP19A1 or CYP1B1 or CYP2C9 or CYP2C8 or CYP1A1 or CYP1A2 or CYP4B1 or CYP2U1 or CYP3A4 or CYP3A7 or CYP2C19 or CYP2S1 or CYP4F11 or CYP4Z1 or CYP4F12 or CYP4X1 or CYP4F8 or CYP2B6 or CYP2F1 or CYP2A13 or CYP2A7 or CYP2A6 or CYP3A7-CYP3A51P. PMID 9694844.
- 5-oxo-12(R)-hydroxy-eicosa-(8E,10E,14Z)-trienoyl-CoA + AMP + PPi ⇌ 6,7-dihydro-5-oxo-LTB4 + ATP + CoA in the cytosol. MAR01157 (EC 6.2.1.3), encoded by ACSL4 or ACSBG1 or ACSL3 or ACSBG2 or SLC27A2 or ACSL1 or ACSL6 or ACSL5 or MEIKIN. PMID 9784915.
- 5-oxo-6-trans-LTB4 + H+ + NADPH ⇌ 6,7-dihydro-5-oxo-LTB4 + NADP+ in the mitochondria. MAR01150, encoded by CYP3A43 or CYP2D6 or CYP3A5 or CYP2C18 or CYP2E1 or CYP2J2 or CYP19A1 or CYP1B1 or CYP2C9 or CYP2C8 or CYP1A1 or CYP1A2 or CYP4B1 or CYP2U1 or CYP3A4 or CYP3A7 or CYP2S1 or CYP4F11 or CYP4Z1 or CYP4F12 or CYP4X1 or CYP4F8 or CYP2B6 or CYP2F1 or CYP2A13 or CYP2A7 or CYP2A6 or CYP3A7-CYP3A51P.
- 6,7-dihydro-5-oxo-LTB4 + H+ + NADPH ⇌ 6,7-dihydro-LTB4 + NADP+ in the mitochondria. MAR01154 (EC 1.14.14.1), encoded by CYP3A43 or CYP2D6 or CYP3A5 or CYP2C18 or CYP2E1 or CYP2J2 or CYP19A1 or CYP1B1 or CYP2C9 or CYP2C8 or CYP1A1 or CYP1A2 or CYP4B1 or CYP2U1 or CYP3A4 or CYP3A7 or CYP2C19 or CYP2S1 or CYP4F11 or CYP4Z1 or CYP4F12 or CYP4X1 or CYP4F8 or CYP2B6 or CYP2F1 or CYP2A13 or CYP2A7 or CYP2A6 or CYP3A7-CYP3A51P. PMID 9694844.
- 5-oxo-6-trans-LTB4 + H+ + NADPH ⇌ 6,7-dihydro-5-oxo-LTB4 + NADP+ in the endoplasmic reticulum. MAR01151, encoded by CYP3A43 or CYP2D6 or CYP3A5 or CYP2C18 or CYP2E1 or CYP2J2 or CYP19A1 or CYP1B1 or CYP2C9 or CYP2C8 or CYP1A1 or CYP1A2 or CYP4B1 or CYP2U1 or CYP3A4 or CYP3A7 or CYP2S1 or CYP4F11 or CYP4Z1 or CYP4F12 or CYP4X1 or CYP4F8 or CYP2B6 or CYP2F1 or CYP2A13 or CYP2A7 or CYP2A6 or CYP3A7-CYP3A51P.
- 6,7-dihydro-5-oxo-LTB4 + H+ + NADPH ⇌ 6,7-dihydro-LTB4 + NADP+ in the endoplasmic reticulum. MAR01155 (EC 1.14.14.1), encoded by CYP3A43 or CYP2D6 or CYP3A5 or CYP2C18 or CYP2E1 or CYP2J2 or CYP19A1 or CYP1B1 or CYP2C9 or CYP2C8 or CYP1A1 or CYP1A2 or CYP4B1 or CYP2U1 or CYP3A4 or CYP3A7 or CYP2C19 or CYP2S1 or CYP4F11 or CYP4Z1 or CYP4F12 or CYP4X1 or CYP4F8 or CYP2B6 or CYP2F1 or CYP2A13 or CYP2A7 or CYP2A6 or CYP3A7-CYP3A51P. PMID 9694844.
- 5-oxo-12(R)-hydroxy-eicosa-(8E,10E,14Z)-trienoyl-CoA + AMP + PPi ⇌ 6,7-dihydro-5-oxo-LTB4 + ATP + CoA in the endoplasmic reticulum. MAR01159 (EC 6.2.1.3), encoded by ACSL4 or ACSBG1 or ACSL3 or ACSBG2 or SLC27A2 or ACSL1 or ACSL6 or ACSL5 or MEIKIN. PMID 9784915.
- 5-oxo-6-trans-LTB4 + H+ + NADPH ⇌ 6,7-dihydro-5-oxo-LTB4 + NADP+ in the peroxisome. MAR01152, encoded by CYP3A43 or CYP2D6 or CYP3A5 or CYP2C18 or CYP2E1 or CYP2J2 or CYP19A1 or CYP1B1 or CYP2C9 or CYP2C8 or CYP1A1 or CYP1A2 or CYP4B1 or CYP2U1 or CYP3A4 or CYP3A7 or CYP2S1 or CYP4F11 or CYP4Z1 or CYP4F12 or CYP4X1 or CYP4F8 or CYP2B6 or CYP2F1 or CYP2A13 or CYP2A7 or CYP2A6 or CYP3A7-CYP3A51P.
- 6,7-dihydro-5-oxo-LTB4 + H+ + NADPH ⇌ 6,7-dihydro-LTB4 + NADP+ in the peroxisome. MAR01156 (EC 1.14.14.1), encoded by CYP3A43 or CYP2D6 or CYP3A5 or CYP2C18 or CYP2E1 or CYP2J2 or CYP19A1 or CYP1B1 or CYP2C9 or CYP2C8 or CYP1A1 or CYP1A2 or CYP4B1 or CYP2U1 or CYP3A4 or CYP3A7 or CYP2C19 or CYP2S1 or CYP4F11 or CYP4Z1 or CYP4F12 or CYP4X1 or CYP4F8 or CYP2B6 or CYP2F1 or CYP2A13 or CYP2A7 or CYP2A6 or CYP3A7-CYP3A51P. PMID 9694844.
- 5-oxo-12(R)-hydroxy-eicosa-(8E,10E,14Z)-trienoyl-CoA + AMP + PPi → 6,7-dihydro-5-oxo-LTB4 + ATP + CoA in the mitochondria. MAR01158 (EC 6.2.1.3), encoded by ACSL4 or ACSBG1 or ACSL3 or ACSBG2 or SLC27A2 or ACSL1 or ACSL6 or ACSL5 or MEIKIN. PMID 9784915. Closed in the default model.
- 5-oxo-12(R)-hydroxy-eicosa-(8E,10E,14Z)-trienoyl-CoA + AMP + PPi → 6,7-dihydro-5-oxo-LTB4 + ATP + CoA in the peroxisome. MAR01160 (EC 6.2.1.3), encoded by ACSL4 or ACSBG1 or ACSL3 or ACSBG2 or SLC27A2 or ACSL1 or ACSL6 or ACSL5 or MEIKIN. PMID 9784915. Closed in the default model.
- 5-oxo-12(R)-hydroxy-eicosa-(8E,10E,14Z)-trienoyl-CoA + O2 → 5-oxo-12(R)-hydroxy-eicosa-(2E,8E,10E,14Z)-tetraenoyl-CoA + H2O2 in the mitochondria. MAR01161 (EC 1.3.3.6), encoded by ACOX3 or ACOX1. PMID 7649996.